Cardiolipin Biosynthesis CL(i-14:0/a-17:0/i-14:0/i-19:0)[rac] (SMP0368764)

Organism: Homo sapiens
Category: Metabolite Pathway / Metabolic

Reactions among these elements:
1. Dihydroxyacetone phosphate + NADH => Glycerol 3-phosphate + NAD; catalyst: Glycerol-3-phosphate dehydrogenase [NAD(+)], cytoplasmic (GPD1)
2. Isotetradecanoyl-CoA + Glycerol 3-phosphate => Coenzyme A + LysoPA(i-14:0/0:0); catalyst: Glycerol-3-phosphate acyltransferase (GPAM)
3. LysoPA(i-14:0/0:0) + Anteisoheptadecanoyl-CoA => PA(i-14:0/a-17:0) + Coenzyme A; catalyst: 1-Acyl-sn-glycerol-3-phosphate acyltransferase epsilon (AGPAT5)
4. Cytidine triphosphate + PA(i-14:0/a-17:0) => Pyrophosphate + CDP-DG(i-14:0/a-17:0); catalyst: Phosphatidate cytidylyltransferase 2 (CDS2)
5. CDP-DG(i-14:0/a-17:0) + Glycerol 3-phosphate => PGP(i-14:0/a-17:0) + Cytidine monophosphate; catalyst: CDP-diacylglycerol--glycerol-3-phosphate 3-phosphatidyltransferase, mitochondrial (PGS1)

Proteins:
Glycerol-3-phosphate dehydrogenase [NAD(+)], cytoplasmic (GPD1, P21695); 1-Acyl-sn-glycerol-3-phosphate acyltransferase epsilon (AGPAT5, Q9NUQ2); Phosphatidate cytidylyltransferase 2 (CDS2, O95674); CDP-diacylglycerol--glycerol-3-phosphate 3-phosphatidyltransferase, mitochondrial (PGS1, Q32NB8); Phosphatidylglycerophosphatase and protein-tyrosine phosphatase 1 (PTPMT1, Q8WUK0); Cardiolipin synthase (CRLS1, Q9UJA2); Glycerol-3-phosphate acyltransferase

Genes in the diagram:
GPAM

Metabolites:
Anteisoheptadecanoyl-CoA; CDP-DG(i-14:0/a-17:0); CDP-DG(i-14:0/i-19:0); Coenzyme A; Cytidine monophosphate; Cytidine triphosphate; Dihydroxyacetone phosphate; Glycerol 3-phosphate; Hydrogen Ion; Isotetradecanoyl-CoA; LysoPA(i-14:0/0:0); NAD; NADH; PA(i-14:0/a-17:0); PG(16:0/16:0); PGP(i-14:0/a-17:0); Phosphate; Pyrophosphate; Water

Description:
Cardiolipin (CL) is an important component of the inner mitochondrial membrane where it constitutes about 20% of the total lipid composition. It is essential for the optimal function of numerous enzymes that are involved in mitochondrial energy metabolism (Wikipedia). Cardiolipin biosynthesis occurs mainly in the mitochondria, but there also exists an alternative synthesis route for CDP-diacylglycerol that takes place in the endoplasmic reticulum. This second route may supplement this pathway. All membrane-localized enzymes are coloured dark green in the image. First, dihydroxyacetone phosphate (or glycerone phosphate) from glycolysis is used by the cytosolic enzyme glycerol-3-phosphate dehydrogenase [NAD(+)] to synthesize sn-glycerol 3-phosphate. Second, the mitochondrial outer membrane enzyme glycerol-3-phosphate acyltransferase esterifies an acyl-group to the sn-1 position of sn-glycerol 3-phosphate to form 1-acyl-sn-glycerol 3-phosphate (lysophosphatidic acid or LPA). Third, the enzyme 1-acyl-sn-glycerol-3-phosphate acyltransferase converts LPA into phosphatidic acid (PA or 1,2-diacyl-sn-glycerol 3-phosphate) by esterifying an acyl-group to the sn-2 position of the glycerol backbone. PA is then transferred to the inner mitochondrial membrane to continue cardiolipin synthesis. Fourth, magnesium-dependent phosphatidate cytidylyltransferase catalyzes the conversion of PA into CDP-diacylglycerol. Fifth, CDP-diacylglycerol--glycerol-3-phosphate 3-phosphatidyltransferase synthesizes phosphatidylglycerophosphate (PGP). Sixth, phosphatidylglycerophosphatase and protein-tyrosine phosphatase dephosphorylates PGP to form phosphatidylglycerol (PG). Last, cardiolipin synthase catalyzes the synthesis of cardiolipin by transferring a phosphatidyl group from a second CDP-diacylglycerol to PG. It requires a divalent metal cation cofactor.

References:
PMID 21173190, PMID 22409430, PMID 16460752, PMID 24549054, PMID 7772607, PMID 14702039, PMID 17974005